A KEGG organism pathway
Organism: Escherichia coli clone D i14 (Prokaryotes > Bacteria > Enterobacteria > Escherichia)
The steps and any description are KEGG's general ones. This genome's genes are matched to them by orthology.

[Reaction sequence 1]
Step 1: Ascorbate => L-Ascorbate 6-phosphate. Protein N(pi)-phospho-L-histidine + Ascorbate <=> Protein histidine + L-Ascorbate 6-phosphate (R07671, EC 2.7.1.194). Catalysed by ascorbate PTS system EIIA or EIIAB component: i14_0324, ptxA (i14_4787); ascorbate PTS system EIIB component: i14_0323, sgaB (i14_4786); ascorbate PTS system EIIC component: ulaA (i14_0322), ulaA (i14_4785).
Step 2: L-Ascorbate 6-phosphate => 3-Dehydro-L-gulonate 6-phosphate. L-Ascorbate 6-phosphate + H2O <=> 3-Dehydro-L-gulonate 6-phosphate (R07677, EC 3.1.1.-). Catalysed by L-ascorbate 6-phosphate lactonase: yjfR (i14_4784).
Step 3: 3-Dehydro-L-gulonate 6-phosphate => L-Xylulose 5-phosphate. 3-Dehydro-L-gulonate 6-phosphate + H+ <=> L-Xylulose 5-phosphate + CO2 (R07125, EC 4.1.1.85). Catalysed by 3-dehydro-L-gulonate-6-phosphate decarboxylase: sgbH (i14_4070), ulaD (i14_4788).
Step 4: L-Xylulose 5-phosphate => L-Ribulose 5-phosphate. L-Ribulose 5-phosphate <=> L-Xylulose 5-phosphate (R03244, EC 5.1.3.22). Catalysed by L-ribulose-5-phosphate 3-epimerase: sgbU (i14_4071), sgaU (i14_4789).
Step 5: L-Ribulose 5-phosphate <=> D-Xylulose 5-phosphate (R05850, EC 5.1.3.4). Catalysed by L-ribulose-5-phosphate 4-epimerase: araD (i14_0063), sgbE (i14_4072), sgaE (i14_4790).

[Further reactions]
- UDP-glucose => UDP-glucuronate. UDP-glucose + H2O + 2 NAD+ <=> UDP-glucuronate + 2 NADH + 2 H+ (R00286, EC 1.1.1.22). Catalysed by UDPglucose 6-dehydrogenase: ugd (i14_2355), kfiD (i14_3373a).
- beta-D-Glucuronoside => D-Glucuronate. H2O + beta-D-Glucuronoside <=> D-Glucuronate + Alcohol (R01478, EC 3.2.1.31). Catalysed by beta-glucuronidase: uidA (i14_1829).
- D-Glucarate <=> 5-Dehydro-4-deoxy-D-glucarate. D-Glucarate <=> 5-Dehydro-4-deoxy-D-glucarate + H2O (R02752, EC 4.2.1.40). Catalysed by glucarate dehydratase: ygcX (i14_3076).
- 5-Dehydro-4-deoxy-D-glucarate <=> 2-Hydroxy-3-oxopropanoate + Pyruvate. 5-Dehydro-4-deoxy-D-glucarate <=> Pyruvate + 2-Hydroxy-3-oxopropanoate (R02754, EC 4.1.2.20). Catalysed by 2-dehydro-3-deoxyglucarate aldolase: yhaF (i14_3570).
- 2-Hydroxy-3-oxopropanoate + Pyruvate <=> 2-Dehydro-3-deoxy-D-glucarate (R03277, EC 4.1.2.20). Catalysed by 2-dehydro-3-deoxyglucarate aldolase: yhaF.
- D-Glucarate <=> 2-Dehydro-3-deoxy-D-glucarate. D-Glucarate <=> 2-Dehydro-3-deoxy-D-glucarate + H2O (R08056, EC 4.2.1.40). Catalysed by glucarate dehydratase: ygcX.
- L-Galactonate => D-Tagaturonate. L-Galactonate + NAD+ <=> D-Tagaturonate + NADH + H+ (R12146, EC 1.1.1.414). Catalysed by L-galactonate 5-dehydrogenase: i14_4953.
- 3-Dehydro-L-gulonate <=> (4R,5S)-4,5,6-Trihydroxy-2,3-dioxohexanoate. 3-Dehydro-L-gulonate + NAD+ <=> (4R,5S)-4,5,6-Trihydroxy-2,3-dioxohexanoate + NADH + H+ (R02637, EC 1.1.1.130). Catalysed by 3-dehydro-L-gulonate 2-dehydrogenase: yiaK (i14_4063).
- 3-Dehydro-L-gulonate <=> (4R,5S)-4,5,6-Trihydroxy-2,3-dioxohexanoate. 3-Dehydro-L-gulonate + NADP+ <=> (4R,5S)-4,5,6-Trihydroxy-2,3-dioxohexanoate + NADPH + H+ (R02639, EC 1.1.1.130). Catalysed by 3-dehydro-L-gulonate 2-dehydrogenase: yiaK.
- D-Galactarate <=> 5-Dehydro-4-deoxy-D-glucarate. D-Galactarate <=> 5-Dehydro-4-deoxy-D-glucarate + H2O (R05608, EC 4.2.1.42). Catalysed by galactarate dehydratase: yhaG (i14_3573).
- 3-Dehydro-L-gulonate => 3-Dehydro-L-gulonate 6-phosphate. 3-Dehydro-L-gulonate + ATP <=> 3-Dehydro-L-gulonate 6-phosphate + ADP (R07127, EC 2.7.1.53). Catalysed by L-xylulokinase: lyxK (i14_4069).

[Compounds on the reference map, across all species]
Pyruvate; 2-Oxoglutarate; UDP-glucose; Ascorbate; GDP-mannose; myo-Inositol; UDP-glucuronate; D-Glucuronate; D-Arabinose; D-Xylulose 5-phosphate; L-Arabinose; D-Galacturonate; 2,5-Dioxopentanoate; L-Arabinonate; D-Tagaturonate; UDP-D-galacturonate; 3-Dehydro-L-gulonate; D-Arabinono-1,4-lactone; 5-Dehydro-4-deoxy-D-glucarate; 2-Dehydro-3-deoxy-L-arabinonate; L-Gulonate; D-Glucarate; D-Arabinonate; D-Galactarate; L-Gulono-1,4-lactone; Monodehydroascorbate; L-Ribulose 5-phosphate; L-Arabinono-1,4-lactone; L-Galactono-1,4-lactone; 2-Hydroxy-3-oxopropanoate; Threonate; L-Galactose; GDP-L-galactose; D-Glucuronolactone; beta-D-Glucuronoside; 3-Dehydro-L-threonate; L-xylo-Hexulonolactone; L-Xylulose 5-phosphate; 2-Dehydro-3-deoxy-D-xylonate; 2-Dehydro-3-deoxy-D-glucarate; 1-Phospho-alpha-D-galacturonate; (4R,5S)-4,5,6-Trihydroxy-2,3-dioxohexanoate; D-Glucuronate 1-phosphate; L-Xylonate; L-Lyxonate; Dehydroascorbate; Dehydro-D-arabinono-1,4-lactone; 3-Dehydro-L-gulonate 6-phosphate; L-Gulose; L-Gulose 1-phosphate; GDP-L-gulose; beta-L-Galactose 1-phosphate; L-Galactonate; L-Ascorbate 6-phosphate; D-Galactaro-1,5-lactone; D-Galactaro-1,4-lactone; L-Galactono-1,5-lactone

Name of this pathway: Ascorbate and aldarate metabolism - Escherichia coli clone D i14
KEGG pathway elc00053
Class: Metabolism > Carbohydrate metabolism

[Modules complete in this genome]
- Ascorbate degradation, ascorbate => D-xylulose-5P (M00550)

[Related pathways]
- Citrate cycle (TCA cycle); Pentose and glucuronate interconversions; Fructose and mannose metabolism; Amino sugar and nucleotide sugar metabolism; Glyoxylate and dicarboxylate metabolism
